sucrose biosynthesis II in an organism or community that the file does not name
Subsystem of Oscillatoria-nigro-viridis (paromita98/RECONSTRUCTION-OF-GENOME-SCALE-METABOLIC-MODEL), a genome-scale metabolic model of an organism or community that the file does not name. It holds 23 reactions and 3 genes.

1. D-Ribose 1,5-phosphomutase (rxn00778_c0), EC 5.4.2.2, 2.7.5.1
   Ribose 1-phosphate ⇌ ribose-5-phosphate  (cytosol)
   MetaNetX MNXR106810

2. ATP:beta-D-glucose 6-phosphotransferase (rxn01169_c0), EC 2.7.1.1, 2.7.1.2
   ATP + beta-D-Glucose → H+ + ADP + beta-D-Glucose 6-phosphate  (cytosol)
   KEGG R01600; MetaNetX MNXR107081

3. alpha-D-Glucose 6-phosphate ketol-isomerase (rxn01977_c0), EC 5.3.1.9
   D-glucose-6-phosphate ⇌ beta-D-Glucose 6-phosphate  (cytosol)
   Genes: NC_019729_1_5842249_5843790

4. beta-D-Glucose 6-phosphate ketol-isomerase (rxn02380_c0), EC 5.3.1.9
   beta-D-Glucose 6-phosphate ⇌ D-fructose-6-phosphate  (cytosol)
   Genes: NC_019729_1_5842249_5843790

5. UDPglucose:D-fructose-6-phosphate 2-alpha-D-glucosyltransferase (rxn00553_c0), EC 2.4.1.14
   UDP-glucose + D-fructose-6-phosphate → UDP + 6-Phosphosucrose  (cytosol)
   MetaNetX MNXR106673

6. sucrose-6F-phosphate phosphohydrolase (rxn00578_c0), EC 3.1.3.24
   H2O + 6-Phosphosucrose → Phosphate + Sucrose  (cytosol)
   KEGG R00805, R06211; MetaNetX MNXR104499

7. UDP-glucose:D-fructose-6-phosphate 2-alpha-D-glucosyltransferase (rxn15062_c0), EC 2.4.1.14
   UDP-glucose + 6-O-phosphonato-beta-D-fructofuranose ⇌ UDP + 6-Phosphosucrose  (cytosol)

8. D-glucose-6-phosphate aldose-ketose-isomerase (rxn00558_c0), EC 5.3.1.9
   D-glucose-6-phosphate ⇌ D-fructose-6-phosphate  (cytosol)
   Genes: NC_019729_1_5842249_5843790
   KEGG R00771; MetaNetX MNXR106678

9. alpha-D-glucose 1,6-phosphomutase (rxn12204_c0), EC 5.4.2.2, 2.7.5.1
   Glucose-1-phosphate ⇌ beta-D-Glucose 6-phosphate  (cytosol)

10. alpha-D-Hexose 1-phosphate 1,6-phosphomutase (rxn02379_c0), EC 5.4.2.2, 2.7.5.1
   alpha-D-Hexose 1-phosphate ⇌ alpha-D-Hexose 6-phosphate  (cytosol)
   KEGG R03319; MetaNetX MNXR108091

11. 1,4-alpha-D-Glucan:orthophosphate alpha-D-glucosyltransferase (rxn06096_c0), EC 2.4.1.1
   Phosphate + Starch → Glucose-1-phosphate + Amylose  (cytosol)
   Genes: NC_019729_1_1120273_1122351

12. UTP:alpha-D-glucose-1-phosphate uridylyltransferase (rxn00213_c0), EC 2.7.7.64, 2.7.7.9
   UTP + Glucose-1-phosphate ⇌ PPi + UDP-glucose  (cytosol)
   MetaNetX MNXR100022

13. alpha-D-Glucose 1-phosphate 1,6-phosphomutase (rxn00704_c0), EC 5.4.2.2, 2.7.5.1
   Glucose-1-phosphate ⇌ D-glucose-6-phosphate  (cytosol)
   KEGG R08639; MetaNetX MNXR102548

14. glycogen phosphorylase (rxn10363_c0), EC 2.4.1.1
   Phosphate + branching glycogen ⇌ Glucose-1-phosphate + glycogen(n-1)branch  (cytosol)
   Genes: NC_019729_1_1120273_1122351

15. Amylomaltase (maltotriose) (rxn08126_c0), EC 2.4.1.25, 2.4.1.3
   Maltose + Amylotriose ⇌ D-Glucose + Maltotetraose  (cytosol)
   Genes: NC_019729_1_701899_703389
   MetaNetX MNXR95800

16. ATP:D-glucose 6-phosphotransferase (rxn00216_c0), EC 2.7.1.1, 2.7.1.2
   D-Glucose + ATP → H+ + ADP + D-glucose-6-phosphate  (cytosol)
   KEGG R00299; MetaNetX MNXR100612

17. Amylomaltase (maltotetraose) (rxn08127_c0), EC 2.4.1.25, 2.4.1.3
   Maltose + Maltotetraose ⇌ D-Glucose + Maltopentaose  (cytosol)
   Genes: NC_019729_1_701899_703389
   MetaNetX MNXR95801

18. Amylomaltase (maltopentaose) (rxn08128_c0), EC 2.4.1.25, 2.4.1.3
   Maltose + Maltopentaose ⇌ D-Glucose + Maltohexaose  (cytosol)
   Genes: NC_019729_1_701899_703389
   MetaNetX MNXR95802

19. Amylomaltase (maltohexaose) (rxn08129_c0), EC 2.4.1.25, 2.4.1.3
   Maltose + Maltohexaose ⇌ D-Glucose + Maltoheptaose  (cytosol)
   Genes: NC_019729_1_701899_703389
   MetaNetX MNXR95803

20. D-Ribose 1,5-phosphomutase (rxn15115_c0), EC 5.4.2.2, 2.7.5.1
   Ribose 1-phosphate ⇌ alpha-D-Ribose 5-phosphate  (cytosol)

21. ATP:alpha-D-glucose 6-phosphotransferase (rxn15249_c0), EC 2.7.1.1, 2.7.1.2
   ATP + ALPHA-D-GLUCOSE → H+ + ADP + 6-O-phosphonato-alpha-D-glucopyranose  (cytosol)

22. alpha-D-Glucose 6-phosphate ketol-isomerase (rxn15364_c0), EC 5.3.1.9
   6-O-phosphonato-alpha-D-glucopyranose ⇌ 6-O-phosphonato-beta-D-fructofuranose  (cytosol)
   Genes: NC_019729_1_5842249_5843790

23. R06185 (rxn15594_c0), EC 2.4.1.1
   Phosphate + Dextrin → Glucose-1-phosphate + Amylose  (cytosol)
   Genes: NC_019729_1_1120273_1122351